Path2Models BMID000000142398: Glucosinolate biosynthesis
Organism: Chlamydia trachomatis L1/115
3 reactions and 1 gene.
The model assigns no subsystems; reactions are grouped by the KEGG pathway of their KEGG reaction, so a group may be only a fragment of its pathway. Arrows are two-way because the pipeline did not curate directions.

1. L-Leucine:2-oxoglutarate aminotransferase (MNXR31792_i), EC 2.6.1.42, 2.6.1.6, 2.6.1.67
   4-methyl-2-oxopentanoate + L-glutamate <=> L-leucine zwitterion + 2-oxoglutarate  (intracellular)
   Genes: L1115_00822

2. L-Valine:2-oxoglutarate aminotransferase (MNXR32586_i), EC 2.6.1.42, 2.6.1.6
   3-methyl-2-oxobutanoate + L-glutamate <=> L-valine zwitterion + 2-oxoglutarate  (intracellular)
   Genes: L1115_00822

3. L-Isoleucine:2-oxoglutarate aminotransferase (MNXR31743_i), EC 2.6.1.42, 2.6.1.67
   2-oxoglutarate + L-isoleucine zwitterion <=> (S)-3-methyl-2-oxovalerate + L-glutamate  (intracellular)
   Genes: L1115_00822